Andres (Talon-Jost/SynCom): pyridoxal 5'-phosphate biosynthesis I
Organism: an organism or community that the file does not name
13 reactions and 13 genes.

1. Pyridoxamine-5'-phosphate:oxygen oxidoreductase (deaminating) (rxn00208_c0), EC 1.4.3.5
   H2O + O2 + Pyridoxamine phosphate → H2O2 + NH3 + Pyridoxal phosphate  (cytosol)
   Genes: gnl_DSMZ_unitig_0_quiver_consensus_1473777_1474421 or gnl_DSMZ_unitig_0_quiver_consensus_3075828_3076466
   KEGG R00277; MetaNetX MNXR103355

2. pyridoxine 5'-phosphate oxidase (anaerboic (rxn09071_c0), EC 1.4.3.5
   NAD + Pyridoxine phosphate ⇌ H+ + NADH + Pyridoxal phosphate  (cytosol)
   Genes: gnl_DSMZ_unitig_0_quiver_consensus_1473777_1474421 or gnl_DSMZ_unitig_0_quiver_consensus_3075828_3076466

3. Pyridoxamine:oxygen oxidoreductase (deaminating) (rxn01251_c0), EC 1.4.3.5
   H2O + O2 + PM → H2O2 + NH3 + Pyridoxal  (cytosol)
   Genes: gnl_DSMZ_unitig_0_quiver_consensus_1473777_1474421 or gnl_DSMZ_unitig_0_quiver_consensus_3075828_3076466
   KEGG R01710; MetaNetX MNXR103367

4. Pyridoxine:oxygen oxidoreductase (deaminating) (rxn01252_c0), EC 1.4.3.5
   O2 + Pyridoxol → H2O2 + Pyridoxal  (cytosol)
   Genes: gnl_DSMZ_unitig_0_quiver_consensus_1473777_1474421 or gnl_DSMZ_unitig_0_quiver_consensus_2514505_2512925 or gnl_DSMZ_unitig_0_quiver_consensus_3075828_3076466 or gnl_DSMZ_unitig_0_quiver_consensus_3346282_3347856 or gnl_DSMZ_unitig_0_quiver_consensus_3923670_3925262 or gnl_DSMZ_unitig_0_quiver_consensus_6531124_6532728
   KEGG R01711; MetaNetX MNXR103363

5. D-erythrose 4-phosphate:NAD+ oxidoreductase (rxn01331_c0), EC 1.2.1.72
   H2O + NAD + D-Erythrose4-phosphate ⇌ 2 H+ + NADH + 4-Phosphoerythronate  (cytosol)
   Genes: gnl_DSMZ_unitig_0_quiver_consensus_5284974_5285963 or gnl_DSMZ_unitig_0_quiver_consensus_6552226_6551234
   KEGG R01825; MetaNetX MNXR97842

6. 4-phospho-D-erythronate:NAD+ 2-oxidoreductase (rxn02939_c0), EC 1.1.1.290
   NAD + 4-Phosphoerythronate ⇌ H+ + NADH + 2-Oxo-3-hydroxy-4-phosphobutanoate  (cytosol)
   Genes: gnl_DSMZ_unitig_0_quiver_consensus_2113521_2114660
   KEGG R04210; MetaNetX MNXR102495

7. O-Phospho-4-hydroxy-L-threonine:2-oxoglutarate aminotransferase (rxn03445_c0), EC 2.6.1.52
   2-Oxoglutarate + 4-(Phosphonooxy)-threonine ⇌ L-Glutamate + 2-Oxo-3-hydroxy-4-phosphobutanoate  (cytosol)
   Genes: gnl_DSMZ_unitig_0_quiver_consensus_4977895_4976813
   KEGG R05085; MetaNetX MNXR102169

8. 3-Phosphoserine:2-oxoglutarate aminotransferase (rxn02914_c0), EC 2.6.1.52
   2-Oxoglutarate + phosphoserine ⇌ L-Glutamate + 3-Phosphonooxypyruvate  (cytosol)
   Genes: gnl_DSMZ_unitig_0_quiver_consensus_4977895_4976813
   KEGG R04173; MetaNetX MNXR103225

9. 1-Deoxy-D-xylulose-5-phosphate pyruvate-lyase (carboxylating) (rxn03909_c0), EC 2.2.1.7, 4.1.3.37
   H+ + Pyruvate + Glyceraldehyde3-phosphate → CO2 + 1-deoxy-D-xylulose5-phosphate  (cytosol)
   Genes: gnl_DSMZ_unitig_0_quiver_consensus_6259245_6261140
   KEGG R05636; MetaNetX MNXR97831

10. pyridoxine 5'-phosphate synthase (rxn04070_c0), EC 2.6.99.2
   1-deoxy-D-xylulose5-phosphate + 3-Amino-2-oxopropyl phosphate → 2 H2O + Phosphate + H+ + Pyridoxine phosphate  (cytosol)
   Genes: gnl_DSMZ_unitig_0_quiver_consensus_1201144_1201881
   KEGG R05838; MetaNetX MNXR109875

11. Pyridoxine 5-phosphate:oxygen oxidoreductase (deaminating) (rxn00209_c0), EC 1.4.3.5
   O2 + Pyridoxine phosphate → H2O2 + Pyridoxal phosphate  (cytosol)
   Genes: gnl_DSMZ_unitig_0_quiver_consensus_1473777_1474421 or gnl_DSMZ_unitig_0_quiver_consensus_3075828_3076466
   KEGG R00278; MetaNetX MNXR102438

12. NAD-dependent threonine 4-phosphate dehydrogenase (rxn03951_c0), EC 1.1.1.262
   NAD + 4-(Phosphonooxy)-threonine ⇌ H+ + NADH + 2-Amino-3-oxo-4-phosphonooxybutyrate  (cytosol)
   Genes: gnl_DSMZ_unitig_0_quiver_consensus_6389152_6390117
   KEGG R05681; MetaNetX MNXR109761

13. 4-(phosphonooxy)threonine:NAD oxidoreductase (rxn11663_c0), EC 1.1.1.262
   NAD + 4-(Phosphonooxy)-threonine → CO2 + NADH + 3-Amino-2-oxopropyl phosphate  (cytosol)
   Genes: gnl_DSMZ_unitig_0_quiver_consensus_6389152_6390117
   KEGG R05837; MetaNetX MNXR109874